reactive oxygen species degradation in an organism or community that the file does not name
Subsystem of output_orthofinder_from_ec042 (PaulineGHG/aucomana), a genome-scale metabolic model of an organism or community that the file does not name. It holds 3 reactions and 6 genes.

reaction | equation | compartment | EC | gene rule | PMID
CATAL-RXN: (catalase-peroxidase (hydroperoxidase I) | 2 hydrogen peroxide → 2 H2O + dioxygen | cytosol | - | (UTI89_C4532) or (UTI89_C1925) | -
GLUTATHIONE-PEROXIDASE-RXN: vitamin B12 transport periplasmic protein (putative glutathione peroxidase) | 2 glutathione + hydrogen peroxide → glutathione disulfide + 2 H2O | cytosol | - | UTI89_C1903 | -
SUPEROX-DISMUT-RXN: superoxide dismutase | 2 superoxide + 2 H+ → hydrogen peroxide + dioxygen | cytosol | - | (UTI89_C1837) or (UTI89_C1847) or (UTI89_C4491) | -